A KEGG organism pathway
Organism: Francisella tularensis subsp. holarctica FTT_1 (Prokaryotes > Bacteria > other Gammaproteobacteria > Francisella)
Genes are placed on KEGG's reference pathway by orthology. The organism may not use every step.

Reactions:
  1-Acyl-sn-glycerol 3-phosphate => Phosphatidate. Phosphatidate + CoA <=> 1-Acyl-sn-glycerol 3-phosphate + Acyl-CoA (R02241, EC 2.3.1.51). Catalysed by 1-acyl-sn-glycerol-3-phosphate acyltransferase: DA46_648, DA46_649.
  Glycerol => sn-Glycerol 3-phosphate. ATP + Glycerol <=> ADP + sn-Glycerol 3-phosphate (R00847, EC 2.7.1.30). Catalysed by glycerol kinase: glpK (DA46_1099).
  Acyl phosphate + sn-Glycerol 3-phosphate => 1-Acyl-sn-glycerol 3-phosphate. Acyl phosphate + sn-Glycerol 3-phosphate <=> 1-Acyl-sn-glycerol 3-phosphate + Orthophosphate (R12241, EC 2.3.1.275). Catalysed by acyl phosphate:glycerol-3-phosphate acyltransferase: plsY (DA46_1969).
  D-Glycerate => 2-Phospho-D-glycerate. D-Glycerate + ATP <=> 2-Phospho-D-glycerate + ADP (R08572, EC 2.7.1.165). Catalysed by glycerate 2-kinase: DA46_1293.
  Acyl-[acyl-carrier protein] => Acyl phosphate. Acyl-[acyl-carrier protein] + Orthophosphate <=> Acyl phosphate + Acyl-carrier protein (R12240, EC 2.3.1.274). Catalysed by phosphate acyltransferase: plsX (DA46_1647).

This pathway is Glycerolipid metabolism - Francisella tularensis subsp. holarctica FTT_1.
KEGG pathway ftc00561
Class: Metabolism > Lipid metabolism
